filtered-Reactions.tbl (DriesClose/Validation-PaRMMoSaHN): L-aspartate degradation III (anaerobic)
Organism: an organism or community that the file does not name
3 reactions and 1 gene.

1. L-Glutamate:ammonia ligase (ADP-forming), EC 6.3.1.2
   ATP + L-Glutamate + NH3 -> Phosphate + H+ + ADP + L-Glutamine  (cytosol)
   Genes: MAHDIM_12495

2. glutamine synthetase, putative, EC 6.3.1.2
   ATP + NH3 + Undecaprenyl-diphospho-N-acetylmuramoyl-(N-acetylglucosamine)-L-alanyl-D-glutamyl-L-lysyl-D-alanyl-D-alanine -> Phosphate + H+ + ADP + Undecaprenyl-diphospho-N-acetylmuramoyl-(N-acetylglucosamine)-L-alanyl-D-glutaminyl-L-lysyl-D-alanyl-D-alanine  (cytosol)
   Genes: MAHDIM_12495

3. glutamine synthetase, putative, EC 6.3.1.2
   ATP + NH3 + Undecaprenyl-diphospho-N-acetylmuramoyl--N-acetylglucosamine-L-ala-D-glu-meso-2-6-diaminopimeloyl-D-ala-D-ala -> Phosphate + H+ + ADP + Undecaprenyl-diphospho-N-acetylmuramoyl-(N-acetylglucosamine)-L-alanyl-D-glutaminyl-meso-2,6-diaminopimeloyl-D-alanyl-D-alanine  (cytosol)
   Genes: MAHDIM_12495